One subsystem of 1200721.0 (lanl/friendlyNets), a genome-scale metabolic model of Lachnospiraceae bacterium RM5: 6 reactions and 8 genes.
The model file names no subsystems; reactions are grouped by the subsystem or pathway that their identifiers have in BiGG, VMH, KEGG or MetaCyc, so a group may be only a fragment of its pathway.

1. (S)-methylmalonyl-CoA carboxy-lyase (propanoyl-CoA-forming), EC 4.1.1.41, 4.1.1.94, 7.2.4.3
   H+ + D-methylmalonyl-CoA → CO2 + Propionyl-CoA  (cytosol)
   Genes: SEP72601.1 or SEP72698.1 or SEP72568.1

2. propanoyl-CoA:formate C-propanoyltransferase, EC 2.3.1.-, 2.3.1.54
   CoA + 2-Oxobutyrate ⇌ Formate + Propionyl-CoA  (cytosol)
   Genes: SEQ28610.1

3. propanoyl-CoA:phosphate propanoyltransferase, EC 2.3.1.-, 2.3.1.222, 2.3.1.8
   Phosphate + Propionyl-CoA ⇌ Propionyl phosphate + CoA  (cytosol)
   Genes: SEP77695.1

4. glycerone-phosphate phosphate-lyase (methylglyoxal-forming), EC 4.2.3.3
   Glycerone-phosphate → 2-Oxopropanal + Phosphate  (cytosol)
   Genes: SEP88457.1

5. aldose reductase (methylglyoxal), EC 1.1.1.-
   NADPH + H+ + 2-Oxopropanal ⇌ Acetol + NADP  (cytosol)
   Genes: SEP68400.1

6. Propionyladenylate:CoA propionyltransferase, EC 6.2.1.1, 6.2.1.17
   Propionyladenylate + CoA → AMP + H+ + Propionyl-CoA  (cytosol)
   Genes: SEQ26927.1

Subsystem: Propanoate metabolism